RA9 (SystemsBioinformatics/pub-data): pyrimidine deoxyribonucleotides biosynthesis from CTP
Organism: Pseudomonas putida KT2440
4 reactions and 3 genes.

1. dTDP kinase, EC 2.7.4.6
   ATP + dTDP => ADP + dTTP  (system)
   Genes: PP_0849

2. CDP reductase, EC 1.17.4.1
   CDP + Red-Thioredoxin => dCDP + Ox-Thioredoxin + H2O  (system)
   Genes: PP_1179

3. dCDP kinase, EC 2.7.4.6
   ATP + dCDP => ADP + dCTP  (system)
   Genes: PP_0849

4. thymidylate synthase;dTMP synthase;5,10-methylenetetrahydrofolate:dUMP C-methyltransferase, EC 2.1.1.45
   dUMP + (-)CH2H4folate => DIHYDROFOLATE-GLU-N + dTMP  (system)
   Genes: PP_5141

Genes: PP_0849, PP_1179, PP_5141